Generic genome-scale metabolic model of Homo sapiens (lalith747/se23ucab012-imat-metabolic-pipeline): Transport reactions (part 13 of 22)
Organism: Homo sapiens
4018 reactions and 538 genes.

- TAG-VLDL pool [extracellular] <=> TAG-VLDL pool [cytosol]. Triacylglycerol Transport (EC 3.1.6.2), no gene assigned.
- TAG-VLDL pool [cytosol] <=> TAG-VLDL pool [endoplasmic reticulum]. TAG-VLDL pool transport (Cytosol to Endoplasmic reticulum), no gene assigned.
- VLDL remnant [extracellular] => VLDL remnant [lysosome]. transport of VLDL remnant (extracellular to lysosome), encoded by LDLR.
- chylomicron remnant [extracellular] => chylomicron remnant [lysosome]. transport of chylomicron remnant (extracellular to lysosome), encoded by LDLR.
- TAG-LD pool [lysosome] => TAG-LD pool [endoplasmic reticulum]. transport of TAG-LD pool (lysosome to endoplasmic reticulum), no gene assigned. PMID 10856719.
- PI pool [lysosome] => PI pool [endoplasmic reticulum]. transport of PI pool (lysosome to endoplasmic reticulum), no gene assigned.
- PC-LD pool [lysosome] => PC-LD pool [endoplasmic reticulum]. transport of PC-LD pool (lysosome to endoplasmic reticulum), no gene assigned.
- PE-LD pool [lysosome] => PE-LD pool [endoplasmic reticulum]. transport of PE-LD pool (lysosome to endoplasmic reticulum), no gene assigned.
- 2 PE-LD pool [cytosol] <=> 2 PE-LD pool [endoplasmic reticulum]. Transport of Lysophosphatidylethanolamine, encoded by FABP1. PMID 9555061, 18511927, 9054409, 9082452, 19019918. https://doi.org/doi:10.7282/T3VX0GPX
- PS-LD pool [lysosome] => PS-LD pool [endoplasmic reticulum]. transport of PS-LD pool (lysosome to endoplasmic reticulum), no gene assigned.
- PS-LD pool [cytosol] <=> PS-LD pool [endoplasmic reticulum]. transport of PS-LD pool (cytosol to endoplasmic reticulum), no gene assigned.
- 2-lysolecithin pool [lysosome] => 2-lysolecithin pool [endoplasmic reticulum]. transport of 2-lysolecithin pool (lysosome to endoplasmic reticulum), no gene assigned.
- methanol [cytosol] <=> methanol [extracellular]. transport of methanol (cytosol to extracellular), no gene assigned.
- ATP [cytosol] <=> ATP [extracellular]. transport of ATP (cytosol to extracellular), no gene assigned. PMID 10913128, 11147574, 11557556, 12269403, 14613890, 15210701, 15958381, 17124168, 179827, 18697206, 3031070, 3244197, 9305892.
- dTMP [cytosol] <=> dTMP [mitochondria]. transport of dTMP (cytosol to mitochondria), no gene assigned. PMID 17124168.
- H+ [cytosol] + Pi [cytosol] <=> H+ [endoplasmic reticulum] + Pi [endoplasmic reticulum]. transport of H+ and Pi (cytosol to endoplasmic reticulum), encoded by SLC17A7 or SLC17A3. PMID 8691743.
- H+ [cytosol] + Pi [cytosol] <=> H+ [peroxisome] + Pi [peroxisome]. transport of H+ and Pi (cytosol to peroxisome), no gene assigned. PMID 8691743.
- PPi [cytosol] <=> PPi [peroxisome]. transport of PPi (cytosol to peroxisome), encoded by PXMP2. PMID 3031070, 6253473, 19352492. PXMP2 forms a non-selective pore in the peroxisomal membrane; Pxmp2-/- mice keep part of this permeability (PMID:19352492)
- PPi [cytosol] <=> PPi [endoplasmic reticulum]. transport of PPi (cytosol to endoplasmic reticulum), no gene assigned. PMID 3031070, 6253473.
- CDP-choline [cytosol] <=> CDP-choline [endoplasmic reticulum]. transport of CDP-choline (cytosol to endoplasmic reticulum), no gene assigned.
- propanoyl-CoA [cytosol] <=> propanoyl-CoA [mitochondria]. transport of propanoyl-CoA (cytosol to mitochondria), no gene assigned.
- PPi [cytosol] <=> PPi [nucleus]. transport of PPi (cytosol to nucleus), no gene assigned.
- CTP [cytosol] <=> CTP [nucleus]. transport of CTP (cytosol to nucleus), no gene assigned.
- ATP [cytosol] + H2O [cytosol] + 2 K+ [extracellular] + 3 Na+ [cytosol] => ADP [cytosol] + H+ [cytosol] + 2 K+ [cytosol] + 3 Na+ [extracellular] + Pi [cytosol]. transport of K+ and Na+ (cytosol to extracellular), encoded by (ATP1B4 and FXYD2 and ATP1A1) or (ATP1A2 and ATP1B2 and FXYD2) or (ATP1A2 and ATP1B3 and FXYD2) or (ATP1B4 and ATP1A3 and FXYD2) or (ATP1A3 and FXYD2 and ATP1B1) or (ATP1A3 and ATP1B2 and FXYD2) or (ATP1B3 and ATP1A3 and FXYD2) or (ATP1B4 and ATP1A4 and FXYD2) or (ATP1A4 and FXYD2 and ATP1B1) or (ATP1B2 and ATP1A4 and FXYD2) or (ATP1B3 and ATP1A4 and FXYD2) or (FXYD2 and ATP1B1 and ATP1A1) or (ATP1B2 and FXYD2 and ATP1A1) or (ATP1B3 and FXYD2 and ATP1A1) or (ATP1A2 and ATP1B4 and FXYD2) or (ATP1A2 and FXYD2 and ATP1B1). PMID 2835623, 6258180.
- H+ [cytosol] + Na+ [extracellular] => H+ [extracellular] + Na+ [cytosol]. transport of H+ and Na+ (cytosol to extracellular), encoded by SLC9A3 or SLC9A1 or SLC9A2 or SLC9A5 or SLC9A4 or SLC9A9.
- K+ [cytosol] => K+ [extracellular]. transport of K+ (cytosol to extracellular), encoded by (ABCC8 and KCNJ8) or (ABCC9 and KCNJ8) or (ABCC8 and KCNJ11) or (ABCC9 and KCNJ11).
- 2 Na+ [extracellular] + taurolithocholate [extracellular] => 2 Na+ [cytosol] + taurolithocholate [cytosol]. transport of taurolithocholate (cytosol to extracellular), encoded by SLC10A1 or SLC10A2. PMID 11076396, 11819755, 17404808, 6384004.
- taurolithocholate [cytosol] <=> taurolithocholate [peroxisome]. Transprot of Taurolithocholate, Peroxisomal, no gene assigned.
- glycolithocholate [extracellular] + 2 Na+ [extracellular] => glycolithocholate [cytosol] + 2 Na+ [cytosol]. transport of glycolithocholate (cytosol to extracellular), encoded by SLC10A1 or SLC10A2. PMID 11076396, 11819755, 17404808, 6384004.
- 2 Na+ [extracellular] + tauroursodeoxycholate [extracellular] => 2 Na+ [cytosol] + tauroursodeoxycholate [cytosol]. transport of tauroursodeoxycholate (cytosol to extracellular), encoded by SLC10A1 or SLC10A2. PMID 11076396, 11819755, 17404808, 6384004.
- glycoursodeoxycholate [extracellular] + 2 Na+ [extracellular] => glycoursodeoxycholate [cytosol] + 2 Na+ [cytosol]. transport of glycoursodeoxycholate (cytosol to extracellular), encoded by SLC10A1 or SLC10A2. PMID 11076396, 11819755, 17404808, 6384004.
- bilirubin [extracellular] => bilirubin [cytosol]. transport of bilirubin (cytosol to extracellular), no gene assigned. PMID 12883891, 12856180, 11023036, 1554704, 18021224, 4553030, 793184, 8725559, 8781017, 12739169.
- ATP [cytosol] + GSH [cytosol] + H2O [cytosol] => ADP [cytosol] + GSH [extracellular] + H+ [cytosol] + Pi [cytosol]. transport of GSH (cytosol to extracellular), encoded by ABCC5.
- ATP [cytosol] + glutathionyl-leukotriene C4 [cytosol] + H2O [cytosol] => ADP [cytosol] + glutathionyl-leukotriene C4 [extracellular] + H+ [cytosol] + Pi [cytosol]. transport of glutathionyl-leukotriene C4 (cytosol to extracellular), encoded by ABCC5.
- ATP [cytosol] + H2O [cytosol] + S-glutathionyl-2-4-dinitrobenzene [cytosol] => ADP [cytosol] + H+ [cytosol] + Pi [cytosol] + S-glutathionyl-2-4-dinitrobenzene [extracellular]. transport of S-glutathionyl-2-4-dinitrobenzene (cytosol to extracellular), encoded by ABCC5.
- ATP [cytosol] + H2O [cytosol] + S-glutathionyl-ethacrynic acid [cytosol] => ADP [cytosol] + H+ [cytosol] + Pi [cytosol] + S-glutathionyl-ethacrynic acid [extracellular]. transport of S-glutathionyl-ethacrynic acid (cytosol to extracellular), encoded by ABCC5.
- Na+ [cytosol] <=> Na+ [peroxisome]. transport of Na+ (cytosol to peroxisome), no gene assigned.
- citrate [extracellular] + H+ [extracellular] => citrate [cytosol] + H+ [cytosol]. transport of citrate (cytosol to extracellular), no gene assigned.
- citrate [extracellular] + Na+ [extracellular] => citrate [cytosol] + Na+ [cytosol]. transport of citrate (cytosol to extracellular), encoded by SLC13A2 or SLC13A5.
- citrate [extracellular] + 2 Na+ [extracellular] => citrate [cytosol] + 2 Na+ [cytosol]. transport of citrate (cytosol to extracellular), encoded by SLC13A2.
- citrate [extracellular] + 3 Na+ [extracellular] => citrate [cytosol] + 3 Na+ [cytosol]. transport of citrate (cytosol to extracellular), encoded by SLC13A3. PMID 12739168, 12915942.
- citrate [extracellular] + 4 Na+ [extracellular] => citrate [cytosol] + 4 Na+ [cytosol]. transport of citrate (cytosol to extracellular), encoded by SLC13A5. PMID 12915942.
- Na+ [extracellular] + Pi [extracellular] => Na+ [cytosol] + Pi [cytosol]. transport of Na+ and Pi (cytosol to extracellular), encoded by SLC17A1. PMID 12811560.
- prostaglandin F2alpha [extracellular] => prostaglandin F2alpha [cytosol]. transport of prostaglandin F2alpha (cytosol to extracellular), encoded by SLC22A2 or SLCO2A1 or SLC22A1. PMID 12883891, 12856180, 11023036, 1554704, 18021224, 4553030, 793184, 8725559, 8781017, 12739169.
- prostaglandin D2 [extracellular] => prostaglandin D2 [cytosol]. transport of prostaglandin D2 (cytosol to extracellular), encoded by SLCO2A1. PMID 12883891, 12856180, 11023036, 1554704, 18021224, 4553030, 793184, 8725559, 8781017, 12739169.
- ADP [cytosol] + ATP [mitochondria] <=> ADP [mitochondria] + ATP [cytosol]. ATP:ADP phosphatransferase, encoded by SLC25A5 or SLC25A4 or SLC25A6. PMID 1459, 18406340, 8132483, 14598172.
- glucose-6-phosphate [cytosol] + Pi [endoplasmic reticulum] => glucose-6-phosphate [endoplasmic reticulum] + Pi [cytosol]. transport of glucose-6-phosphate (cytosol to endoplasmic reticulum), encoded by SLC37A4. PMID 12811562.
- Na+ [cytosol] + Pi [cytosol] <=> Na+ [endoplasmic reticulum] + Pi [endoplasmic reticulum]. transport of Na+ and Pi (cytosol to endoplasmic reticulum), no gene assigned. PMID 17466261.
- Pi [endoplasmic reticulum] + PPi [cytosol] <=> Pi [cytosol] + PPi [endoplasmic reticulum]. transport of Pi and PPi (cytosol to endoplasmic reticulum), no gene assigned. PMID 8691743.
- alpha-tocotrienol [cytosol] <=> alpha-tocotrienol [extracellular]. transport of alpha-tocotrienol (cytosol to extracellular), no gene assigned.
- alpha-tocotrienol [cytosol] <=> alpha-tocotrienol [endoplasmic reticulum]. transport of alpha-tocotrienol (cytosol to endoplasmic reticulum), no gene assigned.
- 13-carboxy-alpha-tocotrienol [endoplasmic reticulum] => 13-carboxy-alpha-tocotrienol [cytosol]. transport of 13-carboxy-alpha-tocotrienol (cytosol to endoplasmic reticulum), no gene assigned.
- 13-carboxy-alpha-tocotrienol [cytosol] => 13-carboxy-alpha-tocotrienol [mitochondria]. transport of 13-carboxy-alpha-tocotrienol (cytosol to mitochondria), no gene assigned.
- 3-carboxy-alpha-chromanol [cytosol] <=> 3-carboxy-alpha-chromanol [mitochondria]. transport of 3-carboxy-alpha-chromanol (cytosol to mitochondria), no gene assigned.
- gamma-tocotrienol [extracellular] => gamma-tocotrienol [cytosol]. transport of gamma-tocotrienol (cytosol to extracellular), no gene assigned.
- gamma-tocotrienol [cytosol] <=> gamma-tocotrienol [endoplasmic reticulum]. transport of gamma-tocotrienol (cytosol to endoplasmic reticulum), no gene assigned.
- 13-carboxy-gamma-tocotrienol [endoplasmic reticulum] => 13-carboxy-gamma-tocotrienol [cytosol]. transport of 13-carboxy-gamma-tocotrienol (cytosol to endoplasmic reticulum), no gene assigned.
- 13-carboxy-gamma-tocotrienol [cytosol] => 13-carboxy-gamma-tocotrienol [mitochondria]. transport of 13-carboxy-gamma-tocotrienol (cytosol to mitochondria), no gene assigned.
- gamma-carboxyethyl-hydroxychroman [mitochondria] => gamma-carboxyethyl-hydroxychroman [cytosol]. transport of gamma-carboxyethyl-hydroxychroman (cytosol to mitochondria), no gene assigned.
- 5-carboxy-gamma-chromanol [mitochondria] + H+ [mitochondria] => 5-carboxy-gamma-chromanol [cytosol] + H+ [cytosol]. transport of 5-carboxy-gamma-chromanol (cytosol to mitochondria), no gene assigned.
- gamma-tocopherol [cytosol] <=> gamma-tocopherol [extracellular]. transport of gamma-tocopherol (cytosol to extracellular), no gene assigned.
- gamma-tocopherol [cytosol] <=> gamma-tocopherol [endoplasmic reticulum]. transport of gamma-tocopherol (cytosol to endoplasmic reticulum), no gene assigned.
- 13-carboxy-gamma-tocopherol [cytosol] <=> 13-carboxy-gamma-tocopherol [endoplasmic reticulum]. transport of 13-carboxy-gamma-tocopherol (cytosol to endoplasmic reticulum), no gene assigned.
- 13-carboxy-gamma-tocopherol [cytosol] => 13-carboxy-gamma-tocopherol [mitochondria]. transport of 13-carboxy-gamma-tocopherol (cytosol to mitochondria), no gene assigned.
- alpha-tocopherol [cytosol] <=> alpha-tocopherol [extracellular]. transport of alpha-tocopherol (cytosol to extracellular), encoded by NPC1L1 or SCARB1.
- alpha-tocopherol [cytosol] <=> alpha-tocopherol [endoplasmic reticulum]. transport of alpha-tocopherol (cytosol to endoplasmic reticulum), no gene assigned.
- 13-carboxy-alpha-tocopherol [endoplasmic reticulum] => 13-carboxy-alpha-tocopherol [cytosol]. transport of 13-carboxy-alpha-tocopherol (cytosol to endoplasmic reticulum), no gene assigned.
- 13-carboxy-alpha-tocopherol [cytosol] => 13-carboxy-alpha-tocopherol [mitochondria]. transport of 13-carboxy-alpha-tocopherol (cytosol to mitochondria), no gene assigned.
- FAD [cytosol] <=> FAD [extracellular]. transport of FAD (cytosol to extracellular), encoded by MTREX or PHPT1 or MTMR2 or PLPP3. PMID 14977409, 17466261.
- FAD [mitochondria] + FADH2 [cytosol] <=> FAD [cytosol] + FADH2 [mitochondria]. transport of FAD and FADH2 (cytosol to mitochondria), no gene assigned.
- hydrogen-cyanide [cytosol] <=> hydrogen-cyanide [extracellular]. transport of hydrogen-cyanide (cytosol to extracellular), no gene assigned.
- hydrogen-cyanide [cytosol] <=> hydrogen-cyanide [mitochondria]. transport of hydrogen-cyanide (cytosol to mitochondria), no gene assigned.
- PI pool [cytosol] <=> PI pool [Golgi apparatus]. transport of PI pool (cytosol to Golgi apparatus), no gene assigned.
- ATP [cytosol] <=> ATP [Golgi apparatus]. transport of ATP (cytosol to Golgi apparatus), encoded by ARCN1 or COPE or COPG2 or COPG1.
- (15Z)-tetracosenoyl-CoA [cytosol] + ATP [cytosol] + H2O [cytosol] => (15Z)-tetracosenoyl-CoA [peroxisome] + ADP [cytosol] + H+ [cytosol] + Pi [cytosol]. Transport of Nervonylcoa into Peroxisomes, encoded by ABCD1 and ABCD2. PMID 18854420.
- thioredoxin [cytosol] <=> thioredoxin [nucleus]. transport of thioredoxin (cytosol to nucleus), no gene assigned.
- H+ [inner mitochondria] + thioredoxin [cytosol] => H+ [mitochondria] + thioredoxin [mitochondria]. transport of thioredoxin (cytosol to mitochondria), no gene assigned.
- oxidized thioredoxin [cytosol] <=> oxidized thioredoxin [nucleus]. transport of oxidized thioredoxin (cytosol to nucleus), no gene assigned.
- H+ [inner mitochondria] + oxidized thioredoxin [cytosol] => H+ [mitochondria] + oxidized thioredoxin [mitochondria]. transport of oxidized thioredoxin (cytosol to mitochondria), no gene assigned.
- retinol [extracellular] => retinol [cytosol]. transport of retinol (cytosol to extracellular), encoded by (RBP1 and STRA6 and RBP4) or (RBP2 and STRA6 and RBP4).
- retinol [cytosol] <=> retinol [endoplasmic reticulum]. transport of retinol (cytosol to endoplasmic reticulum), no gene assigned.
- ATP [cytosol] + 2 H2O [cytosol] + 3(S)-phytanoyl-CoA [cytosol] => ADP [cytosol] + CoA [cytosol] + 2 H+ [cytosol] + Pi [cytosol] + (3S)-phytanic acid [peroxisome]. Transport of Phytanoylcoa from Cytosol to Peroxisomes, encoded by ABCD3. PMID 24333844, 33500543.
- (6Z,9Z,12Z,15Z)-octadecatetraenoyl-CoA [cytosol] + ATP [cytosol] + H2O [cytosol] => (6Z,9Z,12Z,15Z)-octadecatetraenoyl-CoA [peroxisome] + ADP [cytosol] + H+ [cytosol] + Pi [cytosol]. Transport of Stearidonylcoa into Peroxisomes, encoded by ABCD1. PMID 17039367.
- H+ [extracellular] + D-alanyl-D-alanine [extracellular] => H+ [cytosol] + D-alanyl-D-alanine [cytosol]. Transport of Alanylalanine by the Apical Pept1 Amino Acid Transporters, encoded by SLC15A1. PMID 7858848, 14965252, 14977407, 10330047.
- carnosine [extracellular] + H+ [extracellular] => carnosine [cytosol] + H+ [cytosol]. Transport of L-Carnosine by the Apical Pept1 Amino Acid Transporters, encoded by SLC15A1. PMID 7858848, 14965252, 14977407, 10330047.
- carnosine [extracellular] <=> carnosine [cytosol]. Transport of Carnosine, no gene assigned.
- carnosine [lysosome] => carnosine [cytosol]. Transport of L-Carnosine by Hpt3 Or Hpt4 Peptide Transporter, encoded by SLC15A3 or SLC15A4. PMID 16289537, 12905028, 17681807.
- 4-hydroxybenzoate [cytosol] <=> 4-hydroxybenzoate [mitochondria]. transport of 4-hydroxybenzoate (cytosol to mitochondria), no gene assigned.
- Glycyl-Glycine [extracellular] => Glycyl-Glycine [cytosol]. Transport of Glycyl-Glycine by the Apical Pept1 Amino Acid Transporters, encoded by SLC15A1. PMID 7858848, 14965252, 14977407, 10330047.
- H+ [extracellular] + Glycyl-Phenylalanine [extracellular] => H+ [cytosol] + Glycyl-Phenylalanine [cytosol]. Transport of Glycylphenylalanine by the Apical Pept1 Amino Acid Transporters, encoded by SLC15A1. PMID 7858848, 14965252, 14977407, 10330047.
- all-trans-decaprenyl-diphosphate [cytosol] <=> all-trans-decaprenyl-diphosphate [mitochondria]. transport of all-trans-decaprenyl-diphosphate (cytosol to mitochondria), no gene assigned.
- H+ [extracellular] + Glycylsarcosine [extracellular] => H+ [cytosol] + Glycylsarcosine [cytosol]. Transport of Glycylsarcosine by the Apical Pept1 Amino Acid Transporters, encoded by SLC15A1. PMID 7858848, 14965252, 14977407, 10330047.
- spermidine [cytosol] <=> spermidine [peroxisome]. transport of spermidine (cytosol to peroxisome), encoded by PXMP2. PMID 19352492. PXMP2 forms a non-selective pore in the peroxisomal membrane; Pxmp2-/- mice keep part of this permeability (PMID:19352492)
- H+ [lysosome] + histidine [lysosome] => H+ [cytosol] + histidine [cytosol]. Transport of L-Histidine by Hpt3 Or Hpt4 Peptide Transporters, encoded by SLC15A3 or SLC15A4. PMID 16289537, 12905028, 17681807.
- 2 5(S)-HPETE [cytosol] <=> 2 5(S)-HPETE [endoplasmic reticulum]. Transport of 5-HPETE into the Enterocytes, encoded by FABP1. PMID 9555061, 18511927, 9054409, 9082452, 19019918. https://doi.org/doi:10.7282/T3VX0GPX
- benzo[a]pyrene [extracellular] => benzo[a]pyrene [cytosol]. transport of benzo[a]pyrene (cytosol to extracellular), no gene assigned.
- naphthalene [extracellular] => naphthalene [cytosol]. transport of naphthalene (cytosol to extracellular), no gene assigned.
- aflatoxin B1 [extracellular] => aflatoxin B1 [cytosol]. transport of aflatoxin B1 (cytosol to extracellular), no gene assigned.
- trichloroethene [extracellular] => trichloroethene [cytosol]. transport of trichloroethene (cytosol to extracellular), no gene assigned.
- bromobenzene [extracellular] => bromobenzene [cytosol]. transport of bromobenzene (cytosol to extracellular), no gene assigned.
- 7,12-dimethylbenz[a]anthracene [extracellular] => 7,12-dimethylbenz[a]anthracene [cytosol]. transport of 7,12-dimethylbenz[a]anthracene (cytosol to extracellular), no gene assigned.
- 4-(n-nitrosomethylamino)-1-(3-pyridyl)-1-butanone [extracellular] => 4-(n-nitrosomethylamino)-1-(3-pyridyl)-1-butanone [cytosol]. transport of 4-(n-nitrosomethylamino)-1-(3-pyridyl)... (cytosol to extracellular), no gene assigned.
- 1-nitronaphthalene [extracellular] => 1-nitronaphthalene [cytosol]. transport of 1-nitronaphthalene (cytosol to extracellular), no gene assigned.
- 1,1-dichloroethylene [extracellular] => 1,1-dichloroethylene [cytosol]. transport of 1,1-dichloroethylene (cytosol to extracellular), no gene assigned.
- 1,2-dibromoethane [extracellular] => 1,2-dibromoethane [cytosol]. transport of 1,2-dibromoethane (cytosol to extracellular), no gene assigned.
- H+ [extracellular] + Leucyl-Glycine [extracellular] => H+ [cytosol] + Leucyl-Glycine [cytosol]. Transport of Leucylglycine by the Apical Pept1 Amino Acid Transporters, encoded by SLC15A1. PMID 7858848, 14965252, 14977407, 10330047.
- G00032 [Golgi apparatus] => G00032 [extracellular]. transport of G00032 (extracellular to Golgi apparatus), no gene assigned.
- [protein]-L-serine [cytosol] <=> [protein]-L-serine [lysosome]. transport of [protein]-L-serine (cytosol to lysosome), no gene assigned.
- [protein]-L-serine [lysosome] <=> [protein]-L-serine [endoplasmic reticulum]. transport of [protein]-L-serine (lysosome to endoplasmic reticulum), no gene assigned.
- [protein]-L-serine [Golgi apparatus] <=> [protein]-L-serine [lysosome]. transport of [protein]-L-serine (Golgi apparatus to lysosome), no gene assigned.
- Xyl-L-Ser-[protein] [endoplasmic reticulum] => Xyl-L-Ser-[protein] [Golgi apparatus]. transport of Xyl-L-Ser-[protein] (Golgi apparatus to endoplasmic reticulum), no gene assigned.
- heparan sulfate proteoglycan [Golgi apparatus] => heparan sulfate proteoglycan [extracellular]. transport of heparan sulfate proteoglycan (extracellular to Golgi apparatus), no gene assigned.
- heparan sulfate proteoglycan [extracellular] => heparan sulfate proteoglycan [lysosome]. transport of heparan sulfate proteoglycan (extracellular to lysosome), no gene assigned.
- D-xylose [lysosome] => D-xylose [cytosol]. transport of D-xylose (cytosol to lysosome), no gene assigned.
- D-xylose [cytosol] <=> D-xylose [extracellular]. transport of D-xylose (cytosol to extracellular), encoded by SLC2A3.
- xylitol [cytosol] <=> xylitol [extracellular]. transport of xylitol (cytosol to extracellular), no gene assigned.
- dolichyl-phosphate [endoplasmic reticulum] => dolichyl-phosphate [cytosol]. transport of dolichyl-phosphate (cytosol to endoplasmic reticulum), no gene assigned.
- dolichyl-phosphate-D-mannose [cytosol] => dolichyl-phosphate-D-mannose [endoplasmic reticulum]. transport of dolichyl-phosphate-D-mannose (cytosol to endoplasmic reticulum), no gene assigned.
- G00006 [cytosol] => G00006 [endoplasmic reticulum]. transport of G00006 (cytosol to endoplasmic reticulum), no gene assigned.
- [protein]-L-asparagine [cytosol] <=> [protein]-L-asparagine [lysosome]. transport of [protein]-L-asparagine (cytosol to lysosome), no gene assigned.
- [protein]-L-asparagine [lysosome] <=> [protein]-L-asparagine [endoplasmic reticulum]. transport of [protein]-L-asparagine (lysosome to endoplasmic reticulum), no gene assigned.
- glucosyl-(alpha-D-mannosyl)6-beta-D-mannosyl-diacetylchitobiosyl-L-asparagine (protein) [endoplasmic reticulum] => glucosyl-(alpha-D-mannosyl)6-beta-D-mannosyl-diacetylchitobiosyl-L-asparagine (protein) [Golgi apparatus]. transport of glucosyl-(alpha-D-mannosyl)6... (Golgi apparatus to endoplasmic reticulum), no gene assigned.
- (alpha-D-Glucosyl)3-(alpha-D-mannosyl)8-beta-D-mannosyl-diacetylchitobiosyl-L-asparagine (protein) [endoplasmic reticulum] => (alpha-D-Glucosyl)3-(alpha-D-mannosyl)8-beta-D-mannosyl-diacetylchitobiosyl-L-asparagine (protein) [Golgi apparatus]. transport of (alpha-D-Glucosyl)3-(alpha-D... (Golgi apparatus to endoplasmic reticulum), no gene assigned.
- (alpha-D-Glucosyl)2-(alpha-D-mannosyl)8-beta-D-mannosyl-diacetylchitobiosyl-L-asparagine (protein) [endoplasmic reticulum] => (alpha-D-Glucosyl)2-(alpha-D-mannosyl)8-beta-D-mannosyl-diacetylchitobiosyl-L-asparagine (protein) [Golgi apparatus]. transport of (alpha-D-Glucosyl)2-(alpha-D... (Golgi apparatus to endoplasmic reticulum), no gene assigned.
- (alpha-D-Glucosyl)-(alpha-D-mannosyl)8-beta-D-mannosyl-diacetylchitobiosyl-L-asparagine (protein) [endoplasmic reticulum] => (alpha-D-Glucosyl)-(alpha-D-mannosyl)8-beta-D-mannosyl-diacetylchitobiosyl-L-asparagine (protein) [Golgi apparatus]. transport of (alpha-D-Glucosyl)-(alpha-D... (Golgi apparatus to endoplasmic reticulum), no gene assigned.
- glucosyl-(alpha-D-mannosyl)7-beta-D-mannosyl-diacetylchitobiosyl-L-asparagine, isoform B (protein) [endoplasmic reticulum] => glucosyl-(alpha-D-mannosyl)7-beta-D-mannosyl-diacetylchitobiosyl-L-asparagine, isoform B (protein) [Golgi apparatus]. transport of glucosyl-(alpha-D-mannosyl)7... (Golgi apparatus to endoplasmic reticulum), no gene assigned.
- glucosyl-(alpha-D-mannosyl)7-beta-D-mannosyl-diacetylchitobiosyl-L-asparagine, isoform C (protein) [endoplasmic reticulum] => glucosyl-(alpha-D-mannosyl)7-beta-D-mannosyl-diacetylchitobiosyl-L-asparagine, isoform C (protein) [Golgi apparatus]. transport of glucosyl-(alpha-D-mannosyl)7... (Golgi apparatus to endoplasmic reticulum), no gene assigned.
- (alpha-D-mannosyl)7-beta-D-mannosyl-diacetylchitobiosyl-L-asparagine, isoform B (protein) [endoplasmic reticulum] => (alpha-D-mannosyl)7-beta-D-mannosyl-diacetylchitobiosyl-L-asparagine, isoform B (protein) [Golgi apparatus]. transport of (alpha-D-mannosyl)7-beta-D... (Golgi apparatus to endoplasmic reticulum), no gene assigned.
- (alpha-D-mannosyl)8-beta-D-mannosyl-diacetylchitobiosyl-L-asparagine (protein) [endoplasmic reticulum] => (alpha-D-mannosyl)8-beta-D-mannosyl-diacetylchitobiosyl-L-asparagine (protein) [Golgi apparatus]. transport of (alpha-D-mannosyl)8-beta-D... (Golgi apparatus to endoplasmic reticulum), no gene assigned.
- G00022 [Golgi apparatus] => G00022 [extracellular]. transport of G00022 (extracellular to Golgi apparatus), no gene assigned.
- keratan sulfate I [Golgi apparatus] => keratan sulfate I [extracellular]. transport of keratan sulfate I (extracellular to Golgi apparatus), no gene assigned.
- keratan sulfate I [extracellular] => keratan sulfate I [lysosome]. transport of keratan sulfate I (extracellular to lysosome), no gene assigned.
- mannose [lysosome] => mannose [cytosol]. transport of mannose (cytosol to lysosome), no gene assigned.
- mannose [cytosol] <=> mannose [extracellular]. transport of mannose (cytosol to extracellular), encoded by SLC2A3 or SLC2A1 or SLC2A2. PMID 12750891.
- mannose [extracellular] + Na+ [extracellular] => mannose [cytosol] + Na+ [cytosol]. transport of mannose (cytosol to extracellular), encoded by SLC5A9.
- [protein]-L-serine [cytosol] <=> [protein]-L-serine [Golgi apparatus]. transport of [protein]-L-serine (cytosol to Golgi apparatus), no gene assigned.
- UDP-N-acetylglucosamine [cytosol] => UDP-N-acetylglucosamine [Golgi apparatus]. transport of UDP-N-acetylglucosamine (cytosol to Golgi apparatus), no gene assigned.
- sialyl-Tn antigen [Golgi apparatus] => sialyl-Tn antigen [cytosol]. transport of sialyl-Tn antigen (cytosol to Golgi apparatus), no gene assigned.
- sialyl-Tn antigen [cytosol] <=> sialyl-Tn antigen [extracellular]. transport of sialyl-Tn antigen (cytosol to extracellular), no gene assigned.
- keratan sulfate II (core 2-linked) [Golgi apparatus] => keratan sulfate II (core 2-linked) [extracellular]. transport of keratan sulfate II (extracellular to Golgi apparatus), no gene assigned.
- keratan sulfate II (core 2-linked) [extracellular] => keratan sulfate II (core 2-linked) [lysosome]. transport of keratan sulfate II (core 2-linked) (extracellular to lysosome), no gene assigned.
- UDP-N-acetyl-D-galactosamine [cytosol] <=> UDP-N-acetyl-D-galactosamine [lysosome]. transport of UDP-N-acetyl-D-galactosamine (cytosol to lysosome), no gene assigned.
- keratan sulfate II (core 4-linked) [Golgi apparatus] => keratan sulfate II (core 4-linked) [extracellular]. transport of keratan sulfate II (extracellular to Golgi apparatus), no gene assigned.
- keratan sulfate II (core 4-linked) [extracellular] => keratan sulfate II (core 4-linked) [lysosome]. transport of keratan sulfate II (core 4-linked) (extracellular to lysosome), no gene assigned.
- chondroitin sulfate A (GalNAc4S-GlcA) proteoglycan [Golgi apparatus] => chondroitin sulfate A (GalNAc4S-GlcA) proteoglycan [extracellular]. transport of chondroitin sulfate A... (extracellular to Golgi apparatus), no gene assigned.
- chondroitin sulfate A (GalNAc4S-GlcA) proteoglycan [extracellular] => chondroitin sulfate A (GalNAc4S-GlcA) proteoglycan [lysosome]. transport of chondroitin sulfate A... (extracellular to lysosome), no gene assigned.
- chondroitin sulfate B - dermatan sulfate (IdoA2S-GalNAc4S) proteoglycan [Golgi apparatus] => chondroitin sulfate B - dermatan sulfate (IdoA2S-GalNAc4S) proteoglycan [extracellular]. transport of chondroitin sulfate B -... (extracellular to Golgi apparatus), no gene assigned.
- chondroitin sulfate B - dermatan sulfate (IdoA2S-GalNAc4S) proteoglycan [extracellular] => chondroitin sulfate B - dermatan sulfate (IdoA2S-GalNAc4S) proteoglycan [lysosome]. transport of chondroitin sulfate B -... (extracellular to lysosome), no gene assigned.
- chondroitin sulfate C (GalNAc6S-GlcA) proteoglycan [Golgi apparatus] => chondroitin sulfate C (GalNAc6S-GlcA) proteoglycan [extracellular]. transport of chondroitin sulfate C... (extracellular to Golgi apparatus), no gene assigned.
- chondroitin sulfate C (GalNAc6S-GlcA) proteoglycan [extracellular] => chondroitin sulfate C (GalNAc6S-GlcA) proteoglycan [lysosome]. transport of chondroitin sulfate C... (extracellular to lysosome), no gene assigned.
- chondroitin sulfate D (GlcNAc6S-GlcA2S) proteoglycan [Golgi apparatus] => chondroitin sulfate D (GlcNAc6S-GlcA2S) proteoglycan [extracellular]. transport of chondroitin sulfate D... (extracellular to Golgi apparatus), no gene assigned.
- chondroitin sulfate D (GlcNAc6S-GlcA2S) proteoglycan [extracellular] => chondroitin sulfate D (GlcNAc6S-GlcA2S) proteoglycan [lysosome]. transport of chondroitin sulfate D... (extracellular to lysosome), no gene assigned.
- chondroitin sulfate E (GalNAc4,6diS-GlcA) proteoglycan [Golgi apparatus] => chondroitin sulfate E (GalNAc4,6diS-GlcA) proteoglycan [extracellular]. transport of chondroitin sulfate E... (extracellular to Golgi apparatus), no gene assigned.
- chondroitin sulfate E (GalNAc4,6diS-GlcA) proteoglycan [extracellular] => chondroitin sulfate E (GalNAc4,6diS-GlcA) proteoglycan [lysosome]. transport of chondroitin sulfate E... (extracellular to lysosome), no gene assigned.
- PA6 [Golgi apparatus] => PA6 [extracellular]. transport of PA6 (extracellular to Golgi apparatus), no gene assigned.
- PA6 [extracellular] => PA6 [lysosome]. transport of PA6 (extracellular to lysosome), no gene assigned.
- n2m2nmasn [Golgi apparatus] <=> n2m2nmasn [extracellular]. transport of n2m2nmasn (extracellular to Golgi apparatus), no gene assigned.
- n2m2nmasn [extracellular] => n2m2nmasn [lysosome]. transport of n2m2nmasn (extracellular to lysosome), no gene assigned.
- acylglycerone-phosphate [cytosol] <=> acylglycerone-phosphate [peroxisome]. transport of acylglycerone-phosphate (cytosol to peroxisome), no gene assigned.
- alkyl-glycerone-3-phosphate [cytosol] <=> alkyl-glycerone-3-phosphate [peroxisome]. transport of alkyl-glycerone-3-phosphate (cytosol to peroxisome), no gene assigned.
- 2-acetyl-1-alkyl-sn-glycero-3-phosphocholine [cytosol] <=> 2-acetyl-1-alkyl-sn-glycero-3-phosphocholine [extracellular]. transport of 2-acetyl-1-alkyl-sn-glycero-3... (cytosol to extracellular), no gene assigned.
- 1-organyl-2-lyso-sn-glycero-3-phosphocholine [cytosol] <=> 1-organyl-2-lyso-sn-glycero-3-phosphocholine [extracellular]. transport of 1-organyl-2-lyso-sn-glycero-3... (cytosol to extracellular), no gene assigned.
- 3 5-hydroxy-L-tryptophan [cytosol] + 2 ATP [cytosol] + 2 H2O [cytosol] => 3 5-hydroxy-L-tryptophan [extracellular] + 2 ADP [cytosol] + 2 H+ [cytosol] + 2 Pi [cytosol]. transport of 5-hydroxy-L-tryptophan (cytosol to extracellular), no gene assigned.
- 3 adrenaline [cytosol] + 2 ATP [cytosol] + 2 H2O [cytosol] => 2 ADP [cytosol] + 3 adrenaline [extracellular] + 2 H+ [cytosol] + 2 Pi [cytosol]. transport of adrenaline (cytosol to extracellular), encoded by SLC18A1 or SLC18A2.
- adrenaline [cytosol] <=> adrenaline [extracellular]. transport of adrenaline (cytosol to extracellular), encoded by SLC22A2 or SLC29A4 or SLC22A1.
- H+ [cytosol] => H+ [mitochondria]. transport of H+ (cytosol to mitochondria), encoded by SLC25A14 or UCP1 or SLC25A27 or UCP3 or UCP2.
- 5-pp-inspP5 [cytosol] <=> 5-pp-inspP5 [nucleus]. transport of 5-pp-inspP5 (cytosol to nucleus), no gene assigned.
- alpha-tocopherol [cytosol] + ATP [cytosol] + H2O [cytosol] => ADP [cytosol] + alpha-tocopherol [extracellular] + H+ [cytosol] + Pi [cytosol]. Efflux of Alpha-Tocopherol into the Lyphatics in Chylomicrons, encoded by ABCA1. PMID 15213020, 17320165.
- apoC-lys [cytosol] <=> apoC-lys [extracellular]. transport of apoC-lys (cytosol to extracellular), no gene assigned.
- biocytin [cytosol] <=> biocytin [nucleus]. transport of biocytin (cytosol to nucleus), no gene assigned.
- 1-methylnicotinamide [cytosol] + ATP [cytosol] + H2O [cytosol] => 1-methylnicotinamide [extracellular] + ADP [cytosol] + H+ [cytosol] + Pi [cytosol]. transport of 1-methylnicotinamide (cytosol to extracellular), no gene assigned.
- 1-methylnicotinamide [cytosol] <=> 1-methylnicotinamide [extracellular]. transport of 1-methylnicotinamide (cytosol to extracellular), encoded by SLC22A2 or SLC22A1.
- cys-gly [extracellular] + 2 H+ [extracellular] => cys-gly [cytosol] + 2 H+ [cytosol]. transport of cys-gly (cytosol to extracellular), encoded by SLC15A1 or SLC15A2.
- PNP [cytosol] <=> PNP [extracellular]. transport of PNP (cytosol to extracellular), no gene assigned.
- ATP [cytosol] + cAMP [cytosol] + H2O [cytosol] => ADP [cytosol] + cAMP [extracellular] + H+ [cytosol] + Pi [cytosol]. transport of cAMP (cytosol to extracellular), encoded by ABCC5 or ABCC11 or ABCC4.
- ATP [cytosol] + cGMP [cytosol] + H2O [cytosol] => ADP [cytosol] + cGMP [extracellular] + H+ [cytosol] + Pi [cytosol]. transport of cGMP (cytosol to extracellular), encoded by ABCC5 or ABCC11 or ABCC4.
- CMP [Golgi apparatus] + CMP-N-acetylneuraminate [cytosol] <=> CMP [cytosol] + CMP-N-acetylneuraminate [Golgi apparatus]. transport of CMP and CMP-N-acetylneuraminate (cytosol to Golgi apparatus), encoded by SLC35A1.
- H+ [cytosol] + K+ [Golgi apparatus] <=> H+ [Golgi apparatus] + K+ [cytosol]. transport of H+ and K+ (cytosol to Golgi apparatus), encoded by SLC9A7.
- H+ [cytosol] + Na+ [Golgi apparatus] <=> H+ [Golgi apparatus] + Na+ [cytosol]. transport of H+ and Na+ (cytosol to Golgi apparatus), encoded by SLC9A7 or SLC9A8.
- glyoxalate [cytosol] <=> glyoxalate [peroxisome]. transport of glyoxalate (cytosol to peroxisome), encoded by PXMP2. PMID 19352492. PXMP2 forms a non-selective pore in the peroxisomal membrane; Pxmp2-/- mice keep part of this permeability (PMID:19352492)
- glyoxalate [cytosol] <=> glyoxalate [mitochondria]. transport of glyoxalate (cytosol to mitochondria), no gene assigned.
- adenine [cytosol] <=> adenine [lysosome]. transport of adenine (cytosol to lysosome), encoded by SLC29A3.
- AMP [cytosol] <=> AMP [lysosome]. transport of AMP (cytosol to lysosome), no gene assigned.
- AMP [cytosol] <=> AMP [nucleus]. transport of AMP (cytosol to nucleus), no gene assigned.
- CMP [cytosol] <=> CMP [lysosome]. transport of CMP (cytosol to lysosome), no gene assigned.
- dTMP [cytosol] <=> dTMP [lysosome]. transport of dTMP (cytosol to lysosome), no gene assigned.
- CoA [cytosol] <=> CoA [lysosome]. transport of CoA (cytosol to lysosome), no gene assigned.
- dephospho-CoA [cytosol] <=> dephospho-CoA [lysosome]. transport of dephospho-CoA (cytosol to lysosome), no gene assigned.
- heme [cytosol] <=> heme [extracellular]. transport of heme (cytosol to extracellular), encoded by SLC46A1. PMID 17129779.
- PAPS [cytosol] <=> PAPS [Golgi apparatus]. transport of PAPS (cytosol to Golgi apparatus), encoded by SLC35B2.
- GDP [cytosol] + H+ [cytosol] <=> GDP [Golgi apparatus] + H+ [Golgi apparatus]. transport of GDP and H+ (cytosol to Golgi apparatus), encoded by KPNA6 or XPO7 or XPO6.
- D-3-amino-isobutanoate [cytosol] <=> D-3-amino-isobutanoate [mitochondria]. Transport of 3Aib_D into Mitochondria, no gene assigned. no transporter could be identified, so diffusion is assumed.
- H+ [inner mitochondria] + succinyl-CoA [cytosol] => H+ [mitochondria] + succinyl-CoA [mitochondria]. transport of succinyl-CoA (cytosol to mitochondria), encoded by DBI.
- H2O2 [cytosol] <=> H2O2 [lysosome]. transport of H2O2 (cytosol to lysosome), no gene assigned. PMID 8386686. No peroxiporin is known in the lysosomal membrane; H2O2 reaches the lysosomal lumen without a known protein, where it drives iron-dependent (Fenton) damage (PMID:8386686).
- H2O2 [cytosol] <=> H2O2 [nucleus]. transport of H2O2 (cytosol to nucleus), no gene assigned.
- Pi [cytosol] <=> Pi [nucleus]. transport of Pi (cytosol to nucleus), no gene assigned.
- SAM [cytosol] <=> SAM [nucleus]. transport of SAM (cytosol to nucleus), no gene assigned.
- SAM [cytosol] <=> SAM [endoplasmic reticulum]. transport of SAM (cytosol to endoplasmic reticulum), no gene assigned.
- SAH [cytosol] <=> SAH [nucleus]. transport of SAH (cytosol to nucleus), no gene assigned.
- SAH [cytosol] <=> SAH [endoplasmic reticulum]. transport of SAH (cytosol to endoplasmic reticulum), no gene assigned.
- SAH [cytosol] + SAM [mitochondria] <=> SAH [mitochondria] + SAM [cytosol]. transport of SAH and SAM (cytosol to mitochondria), encoded by SLC25A26. PMID 14674884.
- NAD+ [endoplasmic reticulum] => NAD+ [cytosol]. transport of NAD+ (cytosol to endoplasmic reticulum), no gene assigned.
- NAD+ [cytosol] <=> NAD+ [nucleus]. transport of NAD+ (cytosol to nucleus), no gene assigned.
- NAD+ [cytosol] => NAD+ [extracellular]. transport of NAD+ (cytosol to extracellular), no gene assigned.
- NADH [cytosol] => NADH [endoplasmic reticulum]. transport of NADH (cytosol to endoplasmic reticulum), no gene assigned.